Path2Models BMID000000140629: Biosynthesis of unsaturated fatty acids
Organism: Nitrosomonas sp. (strain Is79A3)
10 reactions and 14 genes.
The model assigns no subsystems; reactions are grouped by the KEGG pathway of their KEGG reaction, so a group may be only a fragment of its pathway. Arrows are two-way because the pipeline did not curate directions.

1. R07765, EC 1.3.1.93
   H(+) + NADH(2-) + (2E)-Octadecenoyl-[acp] <-> Octadecanoyl-[acyl-carrier protein] + NAD(+)  (intracellular)
   Genes: Nit79A3_0651

2. Acyl-[acyl-carrier-protein],hydrogen-donor:oxygen oxidoreductase, EC 1.14.19.2
   Oleoyl-[acyl-carrier protein] + 2 H2O + an oxidized electron acceptor <-> Octadecanoyl-[acyl-carrier protein] + AH2 + dioxygen  (intracellular)
   Genes: Nit79A3_0083 or Nit79A3_2618

3. steroyl-CoA,hydrogen-donor:oxygen oxidoreductase, EC 1.14.19.1
   2 H(+) + 2 ferrocytochrome b5 + stearoyl-CoA(4-) + dioxygen <-> 2 ferricytochrome b5 + 2 H2O + oleoyl-CoA(4-)  (intracellular)
   Genes: Nit79A3_0083 or Nit79A3_2618 or MetaCyc_GH7H_83_MONOMER or MetaCyc_GH7H_888_MONOMER or MetaCyc_GH7H_2653_MONOMER or MetaCyc_GH7H_3550_MONOMER

4. Oleoyl-CoA hydrolase, EC 3.1.2.-, 3.1.2.2, 3.1.2.20
   H2O + oleoyl-CoA(4-) <-> H(+) + CoA + oleate  (intracellular)
   Genes: Nit79A3_1317

5. R07764, EC 4.2.1.134
   H2O + (2E)-Octadecenoyl-[acp] <-> 3-Hydroxyoctadecanoyl-[acp]  (intracellular)
   Genes: Nit79A3_3479

6. R07763, EC 1.1.1.100
   H(+) + 3-Oxostearoyl-[acp] + NADPH <-> 3-Hydroxyoctadecanoyl-[acp] + NADP(+)  (intracellular)
   Genes: Nit79A3_1659 or Nit79A3_3142

7. R07759, EC 1.1.1.-, 1.1.1.211, 1.1.1.330
   H(+) + 3-oxooctadecanoyl-CoA(4-) + NADPH <-> 3-hydroxyoctadecanoyl-CoA(4-) + NADP(+)  (intracellular)
   Genes: Nit79A3_1659 or Nit79A3_3142

8. R07762, EC 2.3.1.179, 2.3.1.199, 2.3.1.41
   CO(2) + 3-Oxostearoyl-[acp] + holo-[acyl-carrier protein] <-> carboxyacetyl-[acyl-carrier protein] + palmitoyl-[acyl-carrier protein]  (intracellular)
   Genes: Nit79A3_3144

9. Palmitoyl-CoA hydrolase, EC 3.1.2.2, 3.1.2.22
   H2O + palmitoyl-CoA <-> H(+) + palmitate + CoA  (intracellular)
   Genes: Nit79A3_0540 or Nit79A3_1317 or Nit79A3_3001

10. Stearoyl-CoA hydrolase, EC 3.1.2.2, 3.1.2.20
   H2O + stearoyl-CoA(4-) <-> H(+) + CoA + stearate  (intracellular)
   Genes: Nit79A3_1317

Genes: Nit79A3_0651, Nit79A3_3479, Nit79A3_3144, Nit79A3_1659, Nit79A3_3142, Nit79A3_0540, Nit79A3_1317, Nit79A3_3001, Nit79A3_0083, Nit79A3_2618, MetaCyc_GH7H_83_MONOMER, MetaCyc_GH7H_888_MONOMER, MetaCyc_GH7H_2653_MONOMER, MetaCyc_GH7H_3550_MONOMER